Glyoxylate and dicarboxylate metabolism in Staphylococcus aureus subsp. aureus 6850
Subsystem of 1392476.3 (emmamglass/PATHGENN), a genome-scale metabolic model of Staphylococcus aureus subsp. aureus 6850. It holds 5 reactions and 15 genes.
The model file names no subsystems; reactions are grouped by the subsystem or pathway that their identifiers have in BiGG, VMH, KEGG or MetaCyc, so a group may be only a fragment of its pathway.
Identifiers like snl:BJD96_01255 are KEGG genes, often of other species, which seem to stand in for this genome's matching genes.

1. Aminomethyltransferase, EC 1.4.4.2, 1.8.1.4, 2.1.2.10
   NAD + Glycine + Tetrahydrofolate <=> NADH + CO2 + NH3 + 5-10-Methylenetetrahydrofolate  (cytosol)
   Genes: snl:BJD96_01255 or sau:SA0760 or suu:M013TW_1534 or sau:SA0946 or saue:RSAU_001402 or suu:M013TW_1550 or saue:RSAU_001403

2. CAT, EC 1.11.1.21, 1.11.1.6
   2 H2O2 => 2 H2O + O2  (cytosol)
   Genes: rsa:RSal33209_0845 or sau:SA1170

3. Phosphoglycolate Phosphatase, Glyoxysomal, EC 3.1.3.18
   2-Phosphoglycolate + H2O => Phosphate + Glycolate  (cytosol)
   Genes: saue:RSAU_000507 or oni:Osc7112_3380 or saue:RSAU_000526

4. Glycolate dehydrogenase (NAD), EC 1.1.1.26, 1.1.1.29, 1.1.99.14
   NAD + Glycolate <=> Glyoxalate + NADH + H+  (cytosol)
   Genes: sam:MW2224 or saue:RSAU_000808

5. Nad+ Oxidoreductase, EC 1.17.1.9, 1.2.1.2
   NAD + Formate => NADH + CO2  (cytosol)
   Genes: saue:RSAU_002146

Genes: snl:BJD96_01255, sau:SA0760, suu:M013TW_1534, sau:SA0946, saue:RSAU_001402, suu:M013TW_1550, saue:RSAU_001403, rsa:RSal33209_0845, sau:SA1170, saue:RSAU_000507, oni:Osc7112_3380, saue:RSAU_000526, sam:MW2224, saue:RSAU_000808, saue:RSAU_002146